Vitamin B6 metabolism in Bacteroides ovatus SD CC 2a
Subsystem of AGORA 1.03 Bacteroides ovatus SD CC 2a, a genome-scale metabolic model of Bacteroides ovatus SD CC 2a. It holds 14 reactions and 8 genes.

1. Erythrose 4-phosphate dehydrogenase, EC 1.2.1.72
   D-Erythrose 4-phosphate + H2O + NAD+ <=> 4-Phospho-D-erythronate + 2 H+ + NADH  (cytosol)
   Genes: 702444.3.peg.3821

2. Erythronate 4-phosphate (4per) dehydrogenase, EC 1.1.1.290
   4-Phospho-D-erythronate + NAD+ <=> H+ + NADH + 2-Oxo-3-hydroxy-4-phosphobutanoate  (cytosol)
   Genes: 702444.3.peg.3161

3. O-Phospho-4-hydroxy-L-threonine:2-oxoglutarate aminotransferase, EC 2.6.1.52
   L-glutamate(1-) + 2-Oxo-3-hydroxy-4-phosphobutanoate <=> 2-Oxoglutarate + O-Phospho-4-hydroxy-L-threonine  (cytosol)
   Genes: 702444.3.peg.3529

4. 4-Hydroxy-L-threonine synthase, EC 4.2.3, 4.2.3.1
   H2O + O-Phospho-4-hydroxy-L-threonine => 4-Hydroxy-L-threonine + phosphate  (cytosol)
   Genes: 702444.3.peg.2893

5. Pyridoxine 5-phosphate synthase
   1-deoxy-D-xylulose 5-phosphate + NAD+ + O-Phospho-4-hydroxy-L-threonine => CO2 + 2 H2O + H+ + NADH + Pyridoxine 5-phosphate + phosphate  (cytosol)
   Genes: 702444.3.peg.3098

6. Pyridoxine 5-Phosphate Oxidase
   O2 + Pyridoxine 5-phosphate => Hydrogen peroxide + Pyridoxal 5-phosphate  (cytosol)
   Genes: 702444.3.peg.2126

7. pyridoxine 5-phosphate oxidase (anaerboic
   NAD+ + Pyridoxine 5-phosphate => H+ + NADH + Pyridoxal 5-phosphate  (cytosol)
   Genes: 702444.3.peg.2126

8. NAD-dependent threonine 4-phosphate dehydrogenase
   NAD+ + O-Phospho-4-hydroxy-L-threonine <=> 2-Amino-3-oxo-4-phosphonooxybutyrate + H+ + NADH  (cytosol)
   Genes: 702444.3.peg.3444

9. 4-hydroxythreonine-4-phosphate dehydrogenase
   2-Amino-3-oxo-4-phosphonooxybutyrate + H+ => 3-Amino-2-oxopropyl phosphate + CO2  (cytosol)

10. pyridoxine 5-phosphate synthase
   3-Amino-2-oxopropyl phosphate + 1-deoxy-D-xylulose 5-phosphate => 2 H2O + H+ + Pyridoxine 5-phosphate + phosphate  (cytosol)
   Genes: 702444.3.peg.3098

11. Pyridoxamine Kinase, EC 2.7.1.35
   ATP + Pyridoxamine => ADP + H+ + Pyridoxamine 5-phosphate  (cytosol)
   Genes: 702444.3.peg.3835

12. Pyridoxamine 5-Phosphate Oxidase
   H2O + O2 + Pyridoxamine 5-phosphate => Hydrogen peroxide + Ammonium + Pyridoxal 5-phosphate  (cytosol)
   Genes: 702444.3.peg.2126

13. Pyridoxal Kinase, EC 2.7.1.35
   ATP + Pyridoxal => ADP + H+ + Pyridoxal 5-phosphate  (cytosol)
   Genes: 702444.3.peg.3835

14. Pyridoxine Kinase, EC 2.7.1.35
   ATP + Pyridoxine => ADP + H+ + Pyridoxine 5-phosphate  (cytosol)
   Genes: 702444.3.peg.3835

Genes: 702444.3.peg.2893, 702444.3.peg.3821, 702444.3.peg.3529, 702444.3.peg.2126, 702444.3.peg.3098, 702444.3.peg.3161, 702444.3.peg.3444, 702444.3.peg.3835